L_lactis_3A (DriesClose/Validation-PaRMMoSaHN): trehalose degradation II (cytosolic)
Organism: an organism or community that the file does not name
3 reactions and 1 gene.

1. ATP:D-glucose 6-phosphotransferase (rxn00216_c0), EC 2.7.1.1, 2.7.1.2
   D-Glucose + ATP → H+ + ADP + D-glucose-6-phosphate  (cytosol)
   Genes: EABAIN_11245

2. ATP:beta-D-glucose 6-phosphotransferase (rxn01169_c0), EC 2.7.1.1, 2.7.1.2
   beta-D-Glucose + ATP → H+ + ADP + beta-D-Glucose 6-phosphate  (cytosol)
   Genes: EABAIN_11245

3. ATP:alpha-D-glucose 6-phosphotransferase (rxn15249_c0), EC 2.7.1.1, 2.7.1.2
   ATP + ALPHA-D-GLUCOSE → H+ + ADP + 6-O-phosphonato-alpha-D-glucopyranose  (cytosol)
   Genes: EABAIN_11245